blankName (saracardoso/Metabolic_Models): Peptide metabolism (part 1 of 2)
Organism: Homo sapiens
242 reactions.

reaction | equation | compartment | EC | gene rule | PMID
Metabolism (Formation/Degradation) of AlaArgCys | 2 H2O + Alanyl-Arginyl-Cysteine => alanine + arginine + cysteine | cytosol | - | - | - Closed in the default model.
Metabolism (Formation/Degradation) of ArgAlaAla | arginine + D-alanyl-D-alanine => H2O + Arginyl-Alanyl-Alanine | cytosol | - | - | - Closed in the default model.
Metabolism (Formation/Degradation) of ArgGlyGly | arginine + Glycyl-Glycine => H2O + Arginyl-Glycyl-Glycine | cytosol | - | - | - Closed in the default model.
Metabolism (Formation/Degradation) of AlaArgGly | 2 H2O + Alanyl-Arginyl-Glycine => alanine + arginine + glycine | cytosol | - | - | - Closed in the default model.
Metabolism (Formation/Degradation) of AlaAsnLeu | 2 H2O + Alanyl-Asparaginyl-Leucine => alanine + asparagine + leucine | cytosol | - | - | - Closed in the default model.
Metabolism (Formation/Degradation) of AlaGlyLys | 2 H2O + Alanyl-Glycyl-Lysine => alanine + glycine + lysine | cytosol | - | - | - Closed in the default model.
Metabolism (Formation/Degradation) of LysGluGlu | 2 H2O + Lysyl-Glutamyl-Glutamate <=> 2 glutamate + lysine | cytosol | - | - | -
Metabolism (Formation/Degradation) of AlaHisAla | 2 H2O + Alanyl-Histidyl-Alanine => 2 alanine + histidine | cytosol | - | - | - Closed in the default model.
Metabolism (Formation/Degradation) of AlaLysThr | 2 H2O + Alanyl-Lysine-Threonine => alanine + lysine + threonine | cytosol | - | - | - Closed in the default model.
Metabolism (Formation/Degradation) of ArgAlaPhe | 2 H2O + Arginyl-Alanine-Phenylalanine => alanine + arginine + phenylalanine | cytosol | - | - | - Closed in the default model.
Metabolism (Formation/Degradation) of ArgAlaThr | 2 H2O + Arginyl-Alanyl-Threonine => alanine + arginine + threonine | cytosol | - | - | - Closed in the default model.
Metabolism (Formation/Degradation) of ArgArg | H2O + Arginyl-Arginine => 2 arginine | cytosol | - | - | - Closed in the default model.
Metabolism (Formation/Degradation) of ArgArgLys | 2 H2O + Arginyl-Arginyl-Lysine => 2 arginine + lysine | cytosol | - | - | - Closed in the default model.
Metabolism (Formation/Degradation) of ArgArgMet | 2 H2O + Arginyl-Arginyl-Metheonine => 2 arginine + methionine | cytosol | - | - | - Closed in the default model.
Metabolism (Formation/Degradation) of AspMetAsp | 2 H2O + Aspartyl-Methionyl-Aspartate <=> 2 aspartate + methionine | cytosol | - | - | -
Metabolism (Formation/Degradation) of ArgCysGly | 2 H2O + Arginyl-Cystinyl-Glycine => arginine + cysteine + glycine | cytosol | - | - | - Closed in the default model.
Metabolism (Formation/Degradation) of ArgCysSer | 2 H2O + Arginyl-Cystinyl-Serine => arginine + cysteine + serine | cytosol | - | - | - Closed in the default model.
Metabolism (Formation/Degradation) of ArgGluGlu | 2 H2O + Arginyl-Glutamyl-Glutamate => arginine + 2 glutamate | cytosol | - | - | - Closed in the default model.
Metabolism (Formation/Degradation) of ArgGluPro | 2 H2O + Arginyl-Glutamyl-Proline => arginine + glutamate + proline | cytosol | - | - | - Closed in the default model.
Metabolism (Formation/Degradation) of ArgHisThr | 2 H2O + Arginyl-Histidyl-Threonine => arginine + histidine + threonine | cytosol | - | - | - Closed in the default model.
Metabolism (Formation/Degradation) of ArgLeuPhe | 2 H2O + Arginyl-Leucyl-Phenylalanine => arginine + leucine + phenylalanine | cytosol | - | - | - Closed in the default model.
Metabolism (Formation/Degradation) of ArgLysAsp | 2 H2O + Arginyl-Lysyl-Aspartate => arginine + aspartate + lysine | cytosol | - | - | - Closed in the default model.
Metabolism (Formation/Degradation) of ArgPheArg | 2 H2O + Arginyl-Phenylalanine-Arginine => 2 arginine + phenylalanine | cytosol | - | - | - Closed in the default model.
Metabolism (Formation/Degradation) of ArgProMet | 2 H2O + Arginyl-Prolyl-Methionine => arginine + methionine + proline | cytosol | - | - | - Closed in the default model.
Metabolism (Formation/Degradation) of ArgProThr | 2 H2O + Arginyl-Prolyl-Threonine => arginine + proline + threonine | cytosol | - | - | - Closed in the default model.
Metabolism (Formation/Degradation) of ArgSerSer | 2 H2O + Arginyl-Seryl-Serine => arginine + 2 serine | cytosol | - | - | - Closed in the default model.
Metabolism (Formation/Degradation) of ArgtyrVal | 2 H2O + Argtyrval => arginine + tyrosine + valine | cytosol | - | - | - Closed in the default model.
Metabolism (Formation/Degradation) of ArgValCys | 2 H2O + Arginyl-Valyl-Cysteine => arginine + cysteine + valine | cytosol | - | - | - Closed in the default model.
Metabolism (Formation/Degradation) of ArgValTrp | 2 H2O + Arginyl-Valyl-Tryptophan => arginine + tryptophan + valine | cytosol | - | - | - Closed in the default model.
Metabolism (Formation/Degradation) of TrpGlyLeu | tryptophan + Glycylleucine => H2O + Tryptophanyl-Glycyl-Leucine | cytosol | - | - | - Closed in the default model.
Metabolism (Formation/Degradation) of TrpGlyPhe | tryptophan + Glycyl-Phenylalanine => H2O + Tryptophanyl-Glycyl-Phenylalanine | cytosol | - | - | - Closed in the default model.
Metabolism (Formation/Degradation) of TrpProGly | tryptophan + L-Prolinylglycine => H+ + H2O + Tryptophanyl-Prolyl-Glycine | cytosol | - | - | - Closed in the default model.
Metabolism (Formation/Degradation) of AsnAsnArg | 2 H2O + Asparaginyl-Asparaginyl-Arginine => arginine + 2 asparagine | cytosol | - | - | - Closed in the default model.
Metabolism (Formation/Degradation) of AsnCysCys | 2 H2O + Asparaginyl-Cysteinyl-Cysteine => asparagine + 2 cysteine | cytosol | - | - | - Closed in the default model.
Metabolism (Formation/Degradation) of AsnMetPro | 2 H2O + Asparaginyl-Methionyl-Proline => asparagine + methionine + proline | cytosol | - | - | - Closed in the default model.
Metabolism (Formation/Degradation) of AsnPheAsp | 2 H2O + Asparaginyl-Phenylalanyl-Aspartate => asparagine + aspartate + phenylalanine | cytosol | - | - | - Closed in the default model.
Metabolism (Formation/Degradation) of AsnPheCys | 2 H2O + Asparaginyl-Phenylalanyl-Cysteine => asparagine + cysteine + phenylalanine | cytosol | - | - | - Closed in the default model.
Metabolism (Formation/Degradation) of AsntyrGly | 2 H2O + Asparaginyl-Tyrosyl-Glycine => asparagine + glycine + tyrosine | cytosol | - | - | - Closed in the default model.
Metabolism (Formation/Degradation) of AsntyrPhe | 2 H2O + Asparaginyl-Tyrosyl-Phenylalanine => asparagine + phenylalanine + tyrosine | cytosol | - | - | - Closed in the default model.
Metabolism (Formation/Degradation) of AsntyrThr | 2 H2O + Asparaginyl-Tyrosyl-Threonine => asparagine + threonine + tyrosine | cytosol | - | - | - Closed in the default model.
Metabolism (Formation/Degradation) of AspAlaArg | 2 H2O + Asparaginyl-Alanyl-Arginine => alanine + arginine + aspartate | cytosol | - | - | - Closed in the default model.
Metabolism (Formation/Degradation) of AspAsnGlu | 2 H2O + Aspartyl-Asparaginyl-Glutamate => asparagine + aspartate + glutamate | cytosol | - | - | - Closed in the default model.
Metabolism (Formation/Degradation) of AspGlu | H2O + Aspartyl-Glutamate => aspartate + glutamate | cytosol | - | - | - Closed in the default model.
Metabolism (Formation/Degradation) of AspGluPro | 2 H2O + Aspartyl-Glutamyl-Proline => aspartate + glutamate + proline | cytosol | - | - | - Closed in the default model.
Metabolism (Formation/Degradation) of AspGluTrp | 2 H2O + Aspartyl-Glutamyl-Tryptophan => aspartate + glutamate + tryptophan | cytosol | - | - | - Closed in the default model.
Metabolism (Formation/Degradation) of AspHisCys | 2 H2O + Aspartyl-Histidyl-Cysteine => aspartate + cysteine + histidine | cytosol | - | - | - Closed in the default model.
Metabolism (Formation/Degradation) of AspHisPro | 2 H2O + Aspartyl-Histidyl-Proline => aspartate + histidine + proline | cytosol | - | - | - Closed in the default model.
Metabolism (Formation/Degradation) of AspLysGlu | 2 H2O + Aspartyl-Lysyl-Glutamate => aspartate + glutamate + lysine | cytosol | - | - | - Closed in the default model.
Metabolism (Formation/Degradation) of AspLysHis | 2 H2O + Aspartyl-Lysyl-Histidine => aspartate + histidine + lysine | cytosol | - | - | - Closed in the default model.
Metabolism (Formation/Degradation) of AspProLys | 2 H2O + Aspartyl-Prolyl-Lysine => aspartate + lysine + proline | cytosol | - | - | - Closed in the default model.
Metabolism (Formation/Degradation) of AspValAsn | 2 H2O + Aspartyl-Valyl-Asparagine => asparagine + aspartate + valine | cytosol | - | - | - Closed in the default model.
Metabolism (Formation/Degradation) of CysAsnMet | 2 H2O + Cystyl-Asparaginyl-Methionine => asparagine + cysteine + methionine | cytosol | - | - | - Closed in the default model.
Metabolism (Formation/Degradation) of CysAspPhe | 2 H2O + Cystyl-Aspartyl-Phenylalanine => aspartate + cysteine + phenylalanine | cytosol | - | - | - Closed in the default model.
Metabolism (Formation/Degradation) of CysCys | H2O + Cystyl-Cysteine => 2 cysteine | cytosol | - | - | - Closed in the default model.
Metabolism (Formation/Degradation) of CysGlnMet | 2 H2O + Cystyl-Glutaminyl-Methionine => cysteine + glutamine + methionine | cytosol | - | - | - Closed in the default model.
Metabolism (Formation/Degradation) of CysGluHis | 2 H2O + Cystyl-Glutamyl-Histidine => cysteine + glutamate + histidine | cytosol | - | - | - Closed in the default model.
Metabolism (Formation/Degradation) of CysGluTrp | 2 H2O + Cystyl-Glutamyl-Tryptophan => cysteine + glutamate + tryptophan | cytosol | - | - | - Closed in the default model.
Metabolism (Formation/Degradation) of CysLeuThr | 2 H2O + Cystyl-Leucyl-Threonine => cysteine + leucine + threonine | cytosol | - | - | - Closed in the default model.
Metabolism (Formation/Degradation) of CysSerMet | 2 H2O + Cystyl-Seryl-Methionine => cysteine + methionine + serine | cytosol | - | - | - Closed in the default model.
Metabolism (Formation/Degradation) of CystyrAsn | 2 H2O + Cystyl-Tyrosyl-Asparagine => asparagine + cysteine + tyrosine | cytosol | - | - | - Closed in the default model.
Metabolism (Formation/Degradation) of GlnAsnGln | 2 H2O + Glutaminyl-Asparaginyl-Glutamine => asparagine + 2 glutamine | cytosol | - | - | - Closed in the default model.
Metabolism (Formation/Degradation) of GlnHisHis | 2 H2O + Glutaminyl-Histidyl-Histidine => glutamine + 2 histidine | cytosol | - | - | - Closed in the default model.
Metabolism (Formation/Degradation) of GlnHisLys | 2 H2O + Glutaminyl-Histidyl-Lysine => glutamine + histidine + lysine | cytosol | - | - | - Closed in the default model.
Metabolism (Formation/Degradation) of GlnLysLys | 2 H2O + Glutaminyl-Lysyl-Lysine => glutamine + 2 lysine | cytosol | - | - | - Closed in the default model.
Metabolism (Formation/Degradation) of GlnLysTrp | 2 H2O + Glutaminyl-Lysyl-Tryptophan => glutamine + lysine + tryptophan | cytosol | - | - | - Closed in the default model.
Metabolism (Formation/Degradation) of GlnProGlu | 2 H2O + Glutaminyl-Prolyl-Glutamate => glutamate + glutamine + proline | cytosol | - | - | - Closed in the default model.
Metabolism (Formation/Degradation) of GlnTrpGlu | 2 H2O + Glutaminyl-Tryptophanyl-Glutamate => glutamate + glutamine + tryptophan | cytosol | - | - | - Closed in the default model.
Metabolism (Formation/Degradation) of GlntyrLeu | 2 H2O + Glutaminyl-Tyrosyl-Leucine => glutamine + leucine + tyrosine | cytosol | - | - | - Closed in the default model.
Metabolism (Formation/Degradation) of GluArgLeu | 2 H2O + Glutaminyl-Arginyl-Leucine => arginine + glutamate + leucine | cytosol | - | - | - Closed in the default model.
Metabolism (Formation/Degradation) of GluAsnLeu | 2 H2O + Glutaminyl-Asparaginyl-Leucine => asparagine + glutamate + leucine | cytosol | - | - | - Closed in the default model.
Metabolism (Formation/Degradation) of GluGlu | H2O + Glutamyl-Glutamate => 2 glutamate | cytosol | - | - | - Closed in the default model.
Metabolism (Formation/Degradation) of GluIleLys | 2 H2O + Glutamyl-Isoleucyl-Lysine => glutamate + isoleucine + lysine | cytosol | - | - | - Closed in the default model.
Metabolism (Formation/Degradation) of GluLeu | H2O + Glutamyl-Leucine => glutamate + leucine | cytosol | - | - | - Closed in the default model.
Metabolism (Formation/Degradation) of GluMet | H2O + Glutamyl-Methionine => glutamate + methionine | cytosol | - | - | - Closed in the default model.
Metabolism (Formation/Degradation) of GluMetHis | 2 H2O + Glutamyl-Methioninyl-Histidine => glutamate + histidine + methionine | cytosol | - | - | - Closed in the default model.
Metabolism (Formation/Degradation) of GluThr | H2O + Glutamyl-Threonine => glutamate + threonine | cytosol | - | - | - Closed in the default model.
Metabolism (Formation/Degradation) of GluThrLys | 2 H2O + Glutamyl-Threonyl-Lysine => glutamate + lysine + threonine | cytosol | - | - | - Closed in the default model.
Metabolism (Formation/Degradation) of GluTrpAla | 2 H2O + Glutamyl-Tryptophanyl-Alanine => alanine + glutamate + tryptophan | cytosol | - | - | - Closed in the default model.
Metabolism (Formation/Degradation) of GlyHisAsn | 2 H2O + Glycyl-Histidyl-Asparagine => asparagine + glycine + histidine | cytosol | - | - | - Closed in the default model.
Metabolism (Formation/Degradation) of GlyHisLys | 2 H2O + Glycyl-Histidyl-Lysine => glycine + histidine + lysine | cytosol | - | - | - Closed in the default model.
Metabolism (Formation/Degradation) of GlyLysCys | 2 H2O + Glycyl-Lysyl-Cysteine => cysteine + glycine + lysine | cytosol | - | - | - Closed in the default model.
Metabolism (Formation/Degradation) of GlyLysPhe | 2 H2O + Glycyl-Lysyl-Phenylalanine => glycine + lysine + phenylalanine | cytosol | - | - | - Closed in the default model.
Metabolism (Formation/Degradation) of GlytyrLys | 2 H2O + Glycyl-Tyrosyl-Lysine => glycine + lysine + tyrosine | cytosol | - | - | - Closed in the default model.
Metabolism (Formation/Degradation) of GlyValHis | 2 H2O + Glycyl-Valyl-Histidine => glycine + histidine + valine | cytosol | - | - | - Closed in the default model.
Metabolism (Formation/Degradation) of HisArgCys | 2 H2O + Histidyl-Arginyl-Cysteine => arginine + cysteine + histidine | cytosol | - | - | - Closed in the default model.
Metabolism (Formation/Degradation) of HisArgSer | 2 H2O + Histidyl-Arginyl-Serine => arginine + histidine + serine | cytosol | - | - | - Closed in the default model.
Metabolism (Formation/Degradation) of HisAsp | H2O + Histidyl-Aspartate => aspartate + histidine | cytosol | - | - | - Closed in the default model.
Metabolism (Formation/Degradation) of HisCysCys | 2 H2O + Histidyl-Cystyl-Cysteine => 2 cysteine + histidine | cytosol | - | - | - Closed in the default model.
Metabolism (Formation/Degradation) of HisGlnAla | 2 H2O + Histidyl-Glutaminyl-Alanine => alanine + glutamine + histidine | cytosol | - | - | - Closed in the default model.
Metabolism (Formation/Degradation) of HisGlu | H2O + Histidyl-Glutamate => glutamate + histidine | cytosol | - | - | - Closed in the default model.
Metabolism (Formation/Degradation) of HisGluGln | 2 H2O + Histidyl-Glutamyl-Glutamine => glutamate + glutamine + histidine | cytosol | - | - | - Closed in the default model.
Metabolism (Formation/Degradation) of HisGlyLys | 2 H2O + Histidyl-Lysyl-Lysine => glycine + histidine + lysine | cytosol | - | - | - Closed in the default model.
Metabolism (Formation/Degradation) of HisHisLys | 2 H2O + Histidyl-Histidyl-Lysine => 2 histidine + lysine | cytosol | - | - | - Closed in the default model.
Metabolism (Formation/Degradation) of HisLysAla | 2 H2O + Histidyl-Lysyl-Alanine => alanine + histidine + lysine | cytosol | - | - | - Closed in the default model.
Metabolism (Formation/Degradation) of HisLysGlu | 2 H2O + Histidyl-Lysyl-Glutamate => glutamate + histidine + lysine | cytosol | - | - | - Closed in the default model.
Metabolism (Formation/Degradation) of HisLysIle | 2 H2O + Histidyl-Lysyl-Isoleucine => histidine + isoleucine + lysine | cytosol | - | - | - Closed in the default model.
Metabolism (Formation/Degradation) of HisLysThr | 2 H2O + Histidyl-Lysyl-Threonine => histidine + lysine + threonine | cytosol | - | - | - Closed in the default model.
Metabolism (Formation/Degradation) of HisLysVal | 2 H2O + Histidyl-Lysyl-Valine => histidine + lysine + valine | cytosol | - | - | - Closed in the default model.
Metabolism (Formation/Degradation) of HisMet | H2O + Histidyl-Methionine => histidine + methionine | cytosol | - | - | - Closed in the default model.
Metabolism (Formation/Degradation) of HisMetGln | 2 H2O + Histidyl-Methionyl-Glutamine => glutamine + histidine + methionine | cytosol | - | - | - Closed in the default model.
Metabolism (Formation/Degradation) of HisPheArg | 2 H2O + Histidyl-Phenylalanyl-Arginine => arginine + histidine + phenylalanine | cytosol | - | - | - Closed in the default model.
Metabolism (Formation/Degradation) of HisProLys | 2 H2O + Histidyl-Prolyl-Lysine => histidine + lysine + proline | cytosol | - | - | - Closed in the default model.
Metabolism (Formation/Degradation) of HisTrpHis | 2 H2O + Histidyl-Tryptophanyl-Histidine => 2 histidine + tryptophan | cytosol | - | - | - Closed in the default model.
Metabolism (Formation/Degradation) of IleArgIle | 2 H2O + Isoleucyl-Arginyl-Isoleucine => arginine + 2 isoleucine | cytosol | - | - | - Closed in the default model.
Metabolism (Formation/Degradation) of IleAsnHis | 2 H2O + Isoleucyl-Asparaginyl-Histidine => asparagine + histidine + isoleucine | cytosol | - | - | - Closed in the default model.
Metabolism (Formation/Degradation) of IleAsp | H2O + Isolecyl-Aspartate => aspartate + isoleucine | cytosol | - | - | - Closed in the default model.
Metabolism (Formation/Degradation) of IleGlnGlu | 2 H2O + Isolecyl-Glutaminyl-Glutamate => glutamate + glutamine + isoleucine | cytosol | - | - | - Closed in the default model.
Metabolism (Formation/Degradation) of IleGlyArg | 2 H2O + Isolecyl-Glycyl-Arginine => arginine + glycine + isoleucine | cytosol | - | - | - Closed in the default model.
Metabolism (Formation/Degradation) of IleProLys | 2 H2O + Isolecyl-Prolyl-Lysine => isoleucine + lysine + proline | cytosol | - | - | - Closed in the default model.
Metabolism (Formation/Degradation) of IleSerArg | 2 H2O + Isolecyl-Seryl-Arginine => arginine + isoleucine + serine | cytosol | - | - | - Closed in the default model.
Metabolism (Formation/Degradation) of IleTrptyr | 2 H2O + Isolecyl-Tryptophanyl-Tyrosine => isoleucine + tryptophan + tyrosine | cytosol | - | - | - Closed in the default model.
Metabolism (Formation/Degradation) of LeuAlaArg | 2 H2O + Leucyl-Alanyl-Arginine => alanine + arginine + leucine | cytosol | - | - | - Closed in the default model.
Metabolism (Formation/Degradation) of LeuAsnAsp | 2 H2O + Leucyl-Asparaginyl-Aspartate => asparagine + aspartate + leucine | cytosol | - | - | - Closed in the default model.
Metabolism (Formation/Degradation) of LeuAspLys | 2 H2O + Leucyl-Aspartyl-Lysine => aspartate + leucine + lysine | cytosol | - | - | - Closed in the default model.
Metabolism (Formation/Degradation) of LeuLeuTrp | 2 H2O + Leucyl-Leucyl-Tryptophan => 2 leucine + tryptophan | cytosol | - | - | - Closed in the default model.
Metabolism (Formation/Degradation) of LeuPro | H2O + Leucyl-Proline => leucine + proline | cytosol | - | - | - Closed in the default model.
Metabolism (Formation/Degradation) of LeuProArg | 2 H2O + Leucyl-Prolyl-Arginine => arginine + leucine + proline | cytosol | - | - | - Closed in the default model.
Metabolism (Formation/Degradation) of LeuSerTrp | 2 H2O + Leucyl-Seryl-Tryptophan => leucine + serine + tryptophan | cytosol | - | - | - Closed in the default model.
Metabolism (Formation/Degradation) of LeuTrp | H2O + Leucyl-Tryptophan => leucine + tryptophan | cytosol | - | - | - Closed in the default model.
Metabolism (Formation/Degradation) of LeuTrpArg | 2 H2O + Leucyl-Tryptophanyl-Arginine => arginine + leucine + tryptophan | cytosol | - | - | - Closed in the default model.
Metabolism (Formation/Degradation) of Leutyrtyr | 2 H2O + Leucyl-Tyrosyl-Tyrosine => leucine + 2 tyrosine | cytosol | - | - | - Closed in the default model.
Metabolism (Formation/Degradation) of LeuVal | H2O + Leucyl-Valine => leucine + valine | cytosol | - | - | - Closed in the default model.
Metabolism (Formation/Degradation) of LysArgLeu | H+ + 2 H2O + Lysyl-Arginyl-Leucine => arginine + leucine + lysine | cytosol | - | - | - Closed in the default model.